F_nucleatum_subsp_vincentii (behzadk/ParaGEM): Anaplerotic Reactions
Organism: an organism or community that the file does not name
3 reactions and 4 genes.
The model file names no subsystems; reactions are grouped by the subsystem or pathway that their identifiers have in BiGG, VMH, KEGG or MetaCyc, so a group may be only a fragment of its pathway.

1. Malic enzyme (NAD), EC 1.1.1.39
   L-Malate + NAD+ -> CO2 + NADH + Pyruvate  (cytosol)
   Genes: EAA24455_1

2. Inorganic diphosphatase, EC 3.6.1.1
   H2O + Diphosphate -> H+ + 2 Phosphate  (cytosol)
   Genes: EAA23606_1 or EAA24513_1

3. Phosphoenolpyruvate carboxykinase, EC 4.1.1.49
   ATP + Oxaloacetate -> ADP + CO2 + Phosphoenolpyruvate  (cytosol)
   Genes: EAA23798_1